Cardiolipin Biosynthesis CL(14:0/15:0/i-15:0/i-19:0) (SMP0199560, PW201253)

Organism: Homo sapiens
Category: Metabolite Pathway / Metabolic

Summary
Cardiolipin (CL) is an important component of the inner mitochondrial membrane where it constitutes about 20% of the total lipid composition. It is essential for the optimal function of numerous enzymes that are involved in mitochondrial energy metabolism (Wikipedia). Cardiolipin biosynthesis occurs mainly in the mitochondria, but there also exists an alternative synthesis route for CDP-diacylglycerol that takes place in the endoplasmic reticulum. This second route may supplement this pathway. All membrane-localized enzymes are coloured dark green in the image. First, dihydroxyacetone phosphate (or glycerone phosphate) from glycolysis is used by the cytosolic enzyme glycerol-3-phosphate dehydrogenase [NAD(+)] to synthesize sn-glycerol 3-phosphate. Second, the mitochondrial outer membrane enzyme glycerol-3-phosphate acyltransferase esterifies an acyl-group to the sn-1 position of sn-glycerol 3-phosphate to form 1-acyl-sn-glycerol 3-phosphate (lysophosphatidic acid or LPA). Third, the enzyme 1-acyl-sn-glycerol-3-phosphate acyltransferase converts LPA into phosphatidic acid (PA or 1,2-diacyl-sn-glycerol 3-phosphate) by esterifying an acyl-group to the sn-2 position of the glycerol backbone. PA is then transferred to the inner mitochondrial membrane to continue cardiolipin synthesis. Fourth, magnesium-dependent phosphatidate cytidylyltransferase catalyzes the conversion of PA into CDP-diacylglycerol. Fifth, CDP-diacylglycerol--glycerol-3-phosphate 3-phosphatidyltransferase synthesizes phosphatidylglycerophosphate (PGP). Sixth, phosphatidylglycerophosphatase and protein-tyrosine phosphatase dephosphorylates PGP to form phosphatidylglycerol (PG). Last, cardiolipin synthase catalyzes the synthesis of cardiolipin by transferring a phosphatidyl group from a second CDP-diacylglycerol to PG. It requires a divalent metal cation cofactor.

Proteins
Glycerol-3-phosphate dehydrogenase [NAD(+)], cytoplasmic (GPD1, P21695); 1-Acyl-sn-glycerol-3-phosphate acyltransferase epsilon (AGPAT5, Q9NUQ2); Phosphatidate cytidylyltransferase 2 (CDS2, O95674); CDP-diacylglycerol--glycerol-3-phosphate 3-phosphatidyltransferase, mitochondrial (PGS1, Q32NB8); Phosphatidylglycerophosphatase and protein-tyrosine phosphatase 1 (PTPMT1, Q8WUK0); Cardiolipin synthase (CRLS1, Q9UJA2); Glycerol-3-phosphate acyltransferase

Genes in the diagram
GPAM

Metabolites
CDP-DG(14:0/15:0); CDP-DG(i-15:0/i-19:0); Coenzyme A; Cytidine monophosphate; Cytidine triphosphate; Dihydroxyacetone phosphate; Glycerol 3-phosphate; Hydrogen Ion; LysoPA(14:0/0:0); NAD; NADH; PA(14:0/15:0); Pentadecanoyl-CoA; PG(16:0/16:0); PGP(14:0/15:0); Phosphate; Pyrophosphate; Tetradecanoyl-CoA ; Water

Reactions among these elements
1. Dihydroxyacetone phosphate + NADH => Glycerol 3-phosphate + NAD; catalyst: Glycerol-3-phosphate dehydrogenase [NAD(+)], cytoplasmic (GPD1)
2. CDP-DG(14:0/15:0) + Glycerol 3-phosphate => PGP(14:0/15:0) + Cytidine monophosphate; catalyst: CDP-diacylglycerol--glycerol-3-phosphate 3-phosphatidyltransferase, mitochondrial
3. Tetradecanoyl-CoA  + Glycerol 3-phosphate => Coenzyme A + LysoPA(14:0/0:0); catalyst: Glycerol-3-phosphate acyltransferase (GPAM), glycerol-3-phosphate acyltransferase
4. LysoPA(14:0/0:0) + Pentadecanoyl-CoA => Coenzyme A + PA(14:0/15:0); catalyst: 1-Acyl-sn-glycerol-3-phosphate acyltransferase epsilon

References
PMID 16678169, PMID 21173190, PMID 22409430, PMID 18238778, PMID 16460752, PMID 24549054, PMID 7772607, PMID 14702039, PMID 17974005